Reactions with no subsystem in Mus musculus
Subsystem of Mus musculus (BaloniLab/iMiceBrain), a genome-scale metabolic model of Mus musculus. It holds 3 reactions and 2 genes.

1. Generic Human Biomass Reaction
   20.6508 Water [cytoplasm] + 20.7045 Adenosine Triphosphate [cytoplasm] + 0.385872 L-Glutamate [cytoplasm] + 0.352607 L-Aspartate [cytoplasm] + 0.036117 Guanosine-5'-Triphosphate [cytoplasm] + 0.279425 L-Asparagine [cytoplasm] + 0.505626 L-Alanine [cytoplasm] + 0.046571 L-Cysteine [cytoplasm] + 0.325996 L-Glutamine [cytoplasm] + 0.538891 Glycine [cytoplasm] + 0.392525 L-Serine [cytoplasm] + 0.31269 L-Threonine [cytoplasm] + 0.592114 L-Lysine [cytoplasm] + 0.35926 L-Arginine [cytoplasm] + 0.153018 L-Methionine [cytoplasm] + 0.023315 1-Phosphatidyl-1D-Myo-Inositol [cytoplasm] + 0.039036 Cytidine-5'-Triphosphate [cytoplasm] + 0.154463 Phosphatidylcholine [cytoplasm] + 0.055374 Phosphatidylethanolamine [cytoplasm] + 0.020401 Cholesterol [cytoplasm] + 0.002914 Phosphatidylglycerol [cytoplasm] + 0.011658 Cardiolipin [cytoplasm] + 0.009898 Deoxyguanosine-5'-Triphosphate [nucleus] + 0.009442 Deoxycytidine-5'-Triphosphate [nucleus] + 0.013183 Deoxyadenosine Triphosphate [nucleus] + 0.053446 Uridine-5'-TrIphosphate [cytoplasm] + 0.013091 Deoxythymidine-5'-Triphosphate [nucleus] + 0.275194 D-Glucose 6-Phosphate [cytoplasm] + 0.126406 L-Histidine [cytoplasm] + 0.159671 L-Tyrosine [cytoplasm] + 0.286078 L-Isoleucine [cytoplasm] + 0.545544 L-Leucine [cytoplasm] + 0.013306 L-Tryptophan [cytoplasm] + 0.259466 L-Phenylalanine [cytoplasm] + 0.412484 L-Proline [cytoplasm] + 0.005829 Phosphatidylserine [cytoplasm] + 0.017486 Sphingomyelin [cytoplasm] + 0.352607 L-Valine [cytoplasm] -> 20.6508 Adenosine Diphosphate [cytoplasm] + 20.6508 Proton [cytoplasm] + 20.6508 Orthophosphate [cytoplasm]

2. R03184 PLUS R00647, EC 1.1.3.8
   Oxygen + L-Gulono-1,4-Lactone <-> Hydrogen Peroxide + L-Ascorbate  (cytoplasm)
   Genes: Gulo

3. R01803
   Nicotinamide Adenine Dinucleotide - Reduced + 2 Ferricytochrome b5 <-> Proton + Nicotinamide Adenine Dinucleotide + 2 Ferrocytochrome b5  (cytoplasm)
   Genes: Cmas